One subsystem of EMBL GEMs Clostridium polysaccharolyticum DSM 1801, a genome-scale metabolic model of Clostridium polysaccharolyticum DSM 1801: 3 reactions and 4 genes.
The model file names no subsystems; reactions are grouped by the subsystem or pathway that their identifiers have in BiGG, VMH, KEGG or MetaCyc, so a group may be only a fragment of its pathway.

- Crotonoyl-CoA + H+ + NADH -> Butanoyl-CoA + NAD+ in the cytosol. Acyl-CoA dehydrogenase (butanoyl-CoA) (EC 1.3.99.2), encoded by WP_092475794.1.
- H+ + Trans-Hex-2-enoyl-CoA + NADH -> Hexanoyl-CoA (n-C6:0CoA) + NAD+ in the cytosol. Acyl-CoA dehydrogenase (hexanoyl-CoA) (EC 1.3.1.44), encoded by WP_092475794.1.
- ATP + CoA + Tetradecanoate (n-C14:0) -> AMP + Diphosphate + Tetradecanoyl-CoA (n-C14:0CoA) in the cytosol. Fatty acid  CoA ligase  tetradecanoate, encoded by WP_092476877.1 or WP_092477047.1 or WP_092477765.1.

Genes: WP_092475794.1, WP_092476877.1, WP_092477047.1, WP_092477765.1

Subsystem: Fatty Acid Degradation